One subsystem of mko_add_from_modelseed (xinlia/BuildGEM), a genome-scale metabolic model of Methylomonas koyamae: 8 reactions.
The model file names no subsystems; reactions are grouped by the subsystem or pathway that their identifiers have in BiGG, VMH, KEGG or MetaCyc, so a group may be only a fragment of its pathway.

- D-Fructose + ATP -> ADP + H+ + 6-O-phosphonato-beta-D-fructofuranose in the cytosol. ATP:D-fructose 6-phosphotransferase (EC 2.7.1.1, 2.7.1.4), no gene assigned.
- PPi + 6-O-phosphonato-beta-D-fructofuranose <-> Phosphate + H+ + 1,6-di-O-phosphonato-beta-D-fructofuranose in the cytosol. diphosphate:beta-D-fructose-6-phosphate 1-phosphotransferase (EC 2.7.1.90), no gene assigned.
- D-mannose-6-phosphate <-> 6-O-phosphonato-beta-D-fructofuranose in the cytosol. D-mannose-6-phosphate aldose-ketose-isomerase (EC 5.3.1.8), no gene assigned.
- D-mannose-6-phosphate <-> D-Mannose1-phosphate in the cytosol. D-Mannose 6-phosphate 1,6-phosphomutase (EC 5.4.2.8), no gene assigned.
- GTP + D-Mannose1-phosphate -> PPi + GDP-mannose in the cytosol. GTP:alpha-D-mannose-1-phosphate guanylyltransferase (EC 2.7.7.13), no gene assigned.
- GDP-mannose -> H2O + GDP-4-dehydro-D-rhamnose in the cytosol. GDP-mannose 4,6-hydro-lyase (GDP-4-dehydro-6-deoxy-D-mannose-forming) (EC 4.2.1.47), no gene assigned.
- GDP-L-fucose + NADP -> GDP-4-dehydro-D-rhamnose + NADPH + H+ in the cytosol. GDP-L-fucose:NADP+ 4-oxidoreductase (3,5-epimerizing) (EC 1.1.1.271), no gene assigned.
- D-fructose-1-phosphate <-> D-Glyceraldehyde + Glycerone-phosphate in the cytosol. D-Fructose 1-phosphate D-glyceraldehyde-3-phosphate-lyase (EC 4.1.2.13), no gene assigned.

Subsystem: Fructose and mannose metabolism